A KEGG organism pathway
Organism: Nostoc sp. UHCC 0302 (Prokaryotes > Bacteria > Cyanobacteriota > Nostoc)
Projected from a reference pathway through KEGG orthologs, so not all of it need apply to this organism.
Only part of this genome's gene assignments is listed here.

[Reactions]
5-Fluoromuconolactone => 2-Maleylacetate. 5-Fluoromuconolactone + H2O <=> 2-Maleylacetate + Hydrofluoric acid (R08120, EC 3.1.1.45). Catalysed by carboxymethylenebutenolidase: WKK05_04960, WKK05_11090, WKK05_13690.
4-Fluoromuconolactone => 2-Maleylacetate. 4-Fluoromuconolactone + H2O <=> 2-Maleylacetate + Hydrofluoric acid (R08121, EC 3.1.1.45). Catalysed by carboxymethylenebutenolidase: WKK05_04960, WKK05_11090, WKK05_13690.

This pathway is Fluorobenzoate degradation - Nostoc sp. UHCC 0302.
KEGG pathway nosz00364
Class: Metabolism > Xenobiotics biodegradation and metabolism
